Cardiolipin Biosynthesis CL(i-12:0/13:0/25:0/25:0) (SMP0228051)

Organism: Homo sapiens
Category: Metabolite Pathway / Metabolic

Summary
Cardiolipin (CL) is an important component of the inner mitochondrial membrane where it constitutes about 20% of the total lipid composition. It is essential for the optimal function of numerous enzymes that are involved in mitochondrial energy metabolism (Wikipedia). Cardiolipin biosynthesis occurs mainly in the mitochondria, but there also exists an alternative synthesis route for CDP-diacylglycerol that takes place in the endoplasmic reticulum. This second route may supplement this pathway. All membrane-localized enzymes are coloured dark green in the image. First, dihydroxyacetone phosphate (or glycerone phosphate) from glycolysis is used by the cytosolic enzyme glycerol-3-phosphate dehydrogenase [NAD(+)] to synthesize sn-glycerol 3-phosphate. Second, the mitochondrial outer membrane enzyme glycerol-3-phosphate acyltransferase esterifies an acyl-group to the sn-1 position of sn-glycerol 3-phosphate to form 1-acyl-sn-glycerol 3-phosphate (lysophosphatidic acid or LPA). Third, the enzyme 1-acyl-sn-glycerol-3-phosphate acyltransferase converts LPA into phosphatidic acid (PA or 1,2-diacyl-sn-glycerol 3-phosphate) by esterifying an acyl-group to the sn-2 position of the glycerol backbone. PA is then transferred to the inner mitochondrial membrane to continue cardiolipin synthesis. Fourth, magnesium-dependent phosphatidate cytidylyltransferase catalyzes the conversion of PA into CDP-diacylglycerol. Fifth, CDP-diacylglycerol--glycerol-3-phosphate 3-phosphatidyltransferase synthesizes phosphatidylglycerophosphate (PGP). Sixth, phosphatidylglycerophosphatase and protein-tyrosine phosphatase dephosphorylates PGP to form phosphatidylglycerol (PG). Last, cardiolipin synthase catalyzes the synthesis of cardiolipin by transferring a phosphatidyl group from a second CDP-diacylglycerol to PG. It requires a divalent metal cation cofactor.

Proteins
Glycerol-3-phosphate dehydrogenase [NAD(+)], cytoplasmic (GPD1, P21695); 1-Acyl-sn-glycerol-3-phosphate acyltransferase epsilon (AGPAT5, Q9NUQ2); Phosphatidate cytidylyltransferase 2 (CDS2, O95674); CDP-diacylglycerol--glycerol-3-phosphate 3-phosphatidyltransferase, mitochondrial (PGS1, Q32NB8); Phosphatidylglycerophosphatase and protein-tyrosine phosphatase 1 (PTPMT1, Q8WUK0); Cardiolipin synthase (CRLS1, Q9UJA2); Glycerol-3-phosphate acyltransferase

Genes in the diagram
GPAM

Metabolites
CDP-DG(25:0/25:0); Coenzyme A; Cytidine monophosphate; Cytidine triphosphate; Dihydroxyacetone phosphate; Glycerol 3-phosphate; Hydrogen Ion; Isododecanoyl-CoA; LysoPA(i-12:0/0:0); NAD; NADH; PG(16:0/16:0); Phosphate; Pyrophosphate; Tridecanoyl-CoA; Water

Reactions among these elements
1. Dihydroxyacetone phosphate + NADH => Glycerol 3-phosphate + NAD; catalyst: Glycerol-3-phosphate dehydrogenase [NAD(+)], cytoplasmic (GPD1)
2. Isododecanoyl-CoA + Glycerol 3-phosphate => Coenzyme A + LysoPA(i-12:0/0:0); catalyst: Glycerol-3-phosphate acyltransferase (GPAM)

References
PMID 16678169, PMID 21173190, PMID 22409430, PMID 18238778, PMID 16460752, PMID 24549054, PMID 7772607, PMID 14702039, PMID 17974005